Methane metabolism in Haemophilus influenzae 86-028NP
Subsystem of 281310.6 (emmamglass/PATHGENN), a genome-scale metabolic model of Haemophilus influenzae 86-028NP. It holds 9 reactions and 12 genes.
The model file names no subsystems; reactions are grouped by the subsystem or pathway that their identifiers have in BiGG, VMH, KEGG or MetaCyc, so a group may be only a fragment of its pathway.
Gene identifiers with a prefix, such as proc:Ptc2401_00937, appear to be sequence matches in KEGG and can belong to other species.

1. L-glutamate:coenzyme gamma-F420-2 (ADP-forming), EC 6.3.2.32
   Coenzyme F420 + ATP + L-Glutamate -> 5-O-({[(2S)-1-{[(1S)-1-carboxylato-4-{[(1S)-1-carboxylato-4-{[(1S)-1,3-dicarboxylatopropyl]amino}-4-oxobutyl]amino}-4-oxobutyl]amino}-1-oxopropan-2-yl]oxy}phosphinato)-1-deoxy-1-(8-hydroxy-2,4-dioxo-2H-pyrimido[4,5-b]quinolin-3-id-10(4H)-yl)-D-ribitol + ADP + Phosphate + H+  (cytosol)
   Genes: proc:Ptc2401_00937

2. RXN-2962, EC 1.-.-.-, 1.1.1.284
   S-(Hydroxymethyl)glutathione + NAD <-> S-Formylglutathione + NADH + H+  (cytosol)
   Genes: hip:CGSHiEE_02335 or hin:HI0185

3. S-FORMYLGLUTATHIONE-HYDROLASE-RXN, EC 3.1.2.12
   H2O + S-Formylglutathione <-> GSH + Formate + H+  (cytosol)
   Genes: hit:NTHI0275

4. rxn07849, EC 1.2.99.5
   Formylmethanofuran + H2O <-> Methanofuran + Formate  (cytosol)
   Genes: dtu:Dtur_0248

5. Formate dehydrogenase (NADP+), EC 1.17.1.10, 1.2.1.43
   NADP + Formate -> NADPH + CO2  (cytosol)
   Genes: dal:Dalk_2596

6. 5,10-methylenetetrahydromethanopterin:glycine hydroxymethyltransferase, EC 2.1.2.-, 2.1.2.1
   H4MPT + L-Serine <-> 5,10-Methylenetetrahydromethanopterin + H2O + Glycine  (cytosol)
   Genes: fnc:HMPREF0946_01282 or hit:NTHI1054

7. Fructose-Bisphosphate Aldolase, Putative, EC 4.1.2.13
   Glycerone-phosphate + Glyceraldehyde3-phosphate <-> D-fructose-1,6-bisphosphate  (cytosol)
   Genes: hit:NTHI0650

8. Phosphofructokinase, EC 2.7.1.11
   ATP + D-fructose-6-phosphate <-> D-fructose-1,6-bisphosphate + ADP + H+  (cytosol)
   Genes: hit:NTHI1154

9. Fructose-1,6-Bisphosphatase, Putative / D-Fructose-1,6-Bisphosphate 1-Phosphohydrolase, Putative / Fbpase, Putative, EC 3.1.3.11
   H2O + D-fructose-1,6-bisphosphate <-> Phosphate + D-fructose-6-phosphate  (cytosol)
   Genes: hit:NTHI0789 or hit:NTHI1394

Genes: hit:NTHI1154, proc:Ptc2401_00937, hip:CGSHiEE_02335, hin:HI0185, hit:NTHI0275, hit:NTHI0789, hit:NTHI1394, fnc:HMPREF0946_01282, hit:NTHI1054, dtu:Dtur_0248, hit:NTHI0650, dal:Dalk_2596